Cardiolipin Biosynthesis CL(18:2(9Z,12Z)/20:5(5Z,8Z,11Z,14Z,17Z)/18:4(6Z,9Z,12Z,15Z)/18:4(6Z,9Z,12Z,15Z)) (SMP0218389)

Organism: Homo sapiens
Category: Metabolite Pathway / Metabolic

Summary
Cardiolipin (CL) is an important component of the inner mitochondrial membrane where it constitutes about 20% of the total lipid composition. It is essential for the optimal function of numerous enzymes that are involved in mitochondrial energy metabolism (Wikipedia). Cardiolipin biosynthesis occurs mainly in the mitochondria, but there also exists an alternative synthesis route for CDP-diacylglycerol that takes place in the endoplasmic reticulum. This second route may supplement this pathway. All membrane-localized enzymes are coloured dark green in the image. First, dihydroxyacetone phosphate (or glycerone phosphate) from glycolysis is used by the cytosolic enzyme glycerol-3-phosphate dehydrogenase [NAD(+)] to synthesize sn-glycerol 3-phosphate. Second, the mitochondrial outer membrane enzyme glycerol-3-phosphate acyltransferase esterifies an acyl-group to the sn-1 position of sn-glycerol 3-phosphate to form 1-acyl-sn-glycerol 3-phosphate (lysophosphatidic acid or LPA). Third, the enzyme 1-acyl-sn-glycerol-3-phosphate acyltransferase converts LPA into phosphatidic acid (PA or 1,2-diacyl-sn-glycerol 3-phosphate) by esterifying an acyl-group to the sn-2 position of the glycerol backbone. PA is then transferred to the inner mitochondrial membrane to continue cardiolipin synthesis. Fourth, magnesium-dependent phosphatidate cytidylyltransferase catalyzes the conversion of PA into CDP-diacylglycerol. Fifth, CDP-diacylglycerol--glycerol-3-phosphate 3-phosphatidyltransferase synthesizes phosphatidylglycerophosphate (PGP). Sixth, phosphatidylglycerophosphatase and protein-tyrosine phosphatase dephosphorylates PGP to form phosphatidylglycerol (PG). Last, cardiolipin synthase catalyzes the synthesis of cardiolipin by transferring a phosphatidyl group from a second CDP-diacylglycerol to PG. It requires a divalent metal cation cofactor.

References
PMID 16678169, PMID 21173190, PMID 22409430, PMID 18238778, PMID 24549054, PMID 7772607, PMID 14702039, PMID 17974005